One subsystem of 2702.521 (emmamglass/bacterialvaginosis_interactions), a genome-scale metabolic model of Gardnerella vaginalis: 3 reactions and 3 genes.
The model file names no subsystems; reactions are grouped by the subsystem or pathway that their identifiers have in BiGG, VMH, KEGG or MetaCyc, so a group may be only a fragment of its pathway.
Identifiers like vei:Veis_0353 are KEGG genes, often of other species, which seem to stand in for this genome's matching genes.

reaction | equation | compartment | EC | gene rule | PMID
Acylamide aminohydrolase | Benzamide + H2O → NH3 + Benzoate | cytosol | 3.5.1.4 | vei:Veis_0353 or lagg:B0E33_10030 | -
nitrosobenzene:NADP+ oxidoreductase | Nitrobenzol + NADPH + H+ ⇌ Nitrosobenzene + H2O + NADP | cytosol | 1.7.1.- | ag:AAK26512 | -
hydroxylaminobenzene:NADP+ oxidoreductase | NADPH + H+ + Nitrosobenzene ⇌ N-Hydroxyarylamine + NADP | cytosol | 1.7.1.- | ag:AAK26512 | -

Subsystem: Aminobenzoate degradation